One subsystem of Path2Models BMID000000140752, a genome-scale metabolic model of Streptococcus infantarius (strain CJ18): 18 reactions and 16 genes.
The model assigns no subsystems; reactions are grouped by the KEGG pathway of their KEGG reaction, so a group may be only a fragment of its pathway. Arrows are two-way because the pipeline did not curate directions.

1. pyruvate:pyruvate acetaldehydetransferase (decarboxylating), EC 2.2.1.6, 4.1.3.18
   H(+) + 2 pyruvate <=> CO(2) + 2-acetyllactate  (intracellular)
   Genes: Sinf_0288 or Sinf_0289 or Sinf_0653
   KEGG R00006, R00226

2. 2,3-Dihydroxy-3-methylbutanoate:NADP+ oxidoreductase (isomerizing), EC 1.1.1.86
   H(+) + 2-acetyllactate + NADPH <=> NADP(+) + 2,3-dihydroxy-3-methylbutanoate  (intracellular)
   Genes: Sinf_0290
   KEGG R03051, R04439

3. 2,3-Dihydroxy-3-methylbutanoate hydro-lyase, EC 4.2.1.9
   2,3-dihydroxy-3-methylbutanoate <=> H2O + 3-methyl-2-oxobutanoate  (intracellular)
   Genes: Sinf_0287
   KEGG R01209, R04441

4. L-Valine:2-oxoglutarate aminotransferase, EC 2.6.1.42, 2.6.1.6
   3-methyl-2-oxobutanoate + L-glutamate <=> L-valine zwitterion + 2-oxoglutarate  (intracellular)
   Genes: Sinf_0744 or Sinf_1602
   KEGG R01214

5. (R)-Pantoate:NADP+ 2-oxidoreductase, EC 1.1.1.169
   H(+) + NADPH + 2-dehydropantoate <=> NADP(+) + (R)-pantoate  (intracellular)
   Genes: Sinf_0696
   KEGG R02472

6. (R)-Pantoate:beta-alanine ligase (AMP-forming), EC 6.3.2.1
   H(+) + diphosphate(3-) + AMP + (R)-pantothenate <=> beta-alanine zwitterion + ATP + (R)-pantoate  (intracellular)
   Genes: Sinf_0173
   KEGG R02473

7. L-aspartate 1-carboxy-lyase (beta-alanine-forming), EC 4.1.1.11, 4.1.1.15
   H(+) + L-aspartate(1-) <=> CO(2) + beta-alanine zwitterion  (intracellular)
   Genes: Sinf_0172
   KEGG R00489

8. Pantothenate amidohydrolase, EC 3.5.1.22
   H2O + (R)-pantothenate <=> beta-alanine zwitterion + (R)-pantoate  (intracellular)
   Genes: Sinf_0173
   KEGG R02474

9. N-[(R)-4'-Phosphopantothenoyl]-L-cysteine carboxy-lyase, EC 4.1.1.36
   H(+) + N-[(R)-4-phosphonatopantothenoyl]-L-cysteinate <=> CO(2) + D-pantetheine 4'-phosphate  (intracellular)
   Genes: Sinf_0961
   KEGG R03269

10. ATP:pantothenate 4'-phosphotransferase, EC 2.7.1.33, 2.7.1.34
   H(+) + D-pantetheine 4'-phosphate + ADP <=> pantetheine + ATP  (intracellular)
   Genes: Sinf_0978
   KEGG R02971

11. ATP:pantetheine-4'-phosphate adenylyltransferase, EC 2.7.7.3
   H(+) + ATP + D-pantetheine 4'-phosphate <=> diphosphate(3-) + 3'-dephospho-CoA(2-)  (intracellular)
   Genes: Sinf_0445
   KEGG R03035

12. ATP:dephospho-CoA 3'-phosphotransferase, EC 2.7.1.24
   H(+) + CoA + ADP <=> ATP + 3'-dephospho-CoA(2-)  (intracellular)
   Genes: Sinf_1438
   KEGG R00130

13. Dephospho-CoA nucleotidohydrolase, EC 3.6.1.9
   H2O + 3'-dephospho-CoA(2-) <=> 2 H(+) + AMP + D-pantetheine 4'-phosphate  (intracellular)
   Genes: Sinf_0445
   KEGG R03036

14. (R)-4'-Phosphopantothenate:L-cysteine ligase, EC 6.3.2.5
   H(+) + diphosphate(3-) + AMP + N-[(R)-4-phosphonatopantothenoyl]-L-cysteinate <=> ATP + (R)-4'-phosphopantothenate + L-cysteine zwitterion  (intracellular)
   Genes: Sinf_0960
   KEGG R04230

15. (R)-4'-Phosphopantothenate:L-cysteine ligase, EC 6.3.2.5
   (R)-4'-phosphopantothenate + L-cysteine zwitterion + CTP(3-) <=> H(+) + diphosphate(3-) + CMP + N-[(R)-4-phosphonatopantothenoyl]-L-cysteinate  (intracellular)
   Genes: Sinf_0960
   KEGG R04231

16. ATP:pantothenate 4'-phosphotransferase, EC 2.7.1.33
   H(+) + N-[(R)-4-phosphonatopantothenoyl]-L-cysteinate + ADP <=> ATP + N-[(R)-pantothenoyl]-L-cysteinate  (intracellular)
   Genes: Sinf_0978
   KEGG R04391

17. ATP:pantothenate 4'-phosphotransferase, EC 2.7.1.33
   H(+) + (R)-4'-phosphopantothenate + ADP <=> ATP + (R)-pantothenate  (intracellular)
   Genes: Sinf_0978
   KEGG R03018

18. CoA:apo-[acyl-carrier-protein] pantetheinephosphotransferase, EC 2.7.8.-, 2.7.8.7
   CoA + apo-[acyl-carrier protein] <=> adenosine 3',5'-bisphosphate + holo-[acyl-carrier protein]  (intracellular)
   Genes: Sinf_1613
   KEGG R01625

Subsystem: Pantothenate and CoA biosynthesis